One subsystem of Lreu_ra_me (Lactobacillus_reuteri_MM41A_GEM), a genome-scale metabolic model of Limosilactobacillus reuteri: 3 reactions and 1 gene.

1. geranyl pyrophosphate synthase;dimethylallyltransferase;geranylpyrophosphate synthase;geranyl diphosphate synthase;dimethylallyltranstransferase
   dimethylallyl diphosphate + isopentenyl diphosphate => geranyl diphosphate + diphosphate  (unknownCompartment1)
   Genes: MBLCLPDI_01313

2. farnesyl diphosphate synthase;omega,E,E-farnesyl diphosphate synthase;farnesyl pyrophosphate synthase
   isopentenyl diphosphate + geranyl diphosphate => (2E,6E)-farnesyl diphosphate + diphosphate  (unknownCompartment1)
   Genes: MBLCLPDI_01313

3. geranylgeranyl pyrophosphate synthase;geranylgeranyl diohosphate synthase;geranylgeranyl diphosphate synthase;omega,E,E,E-geranyl-geranyl diphosphate synthase;farnesyltranstransferase;fusicoccadiene synthase
   isopentenyl diphosphate + (2E,6E)-farnesyl diphosphate => geranylgeranyl diphosphate + diphosphate  (unknownCompartment1)
   Genes: MBLCLPDI_01313

Subsystem: stellatic acid biosynthesis